Lactobacillus plantarum strain RI-514 (Tjmoutinho/Lactobacillus): Vitamin B6 metabolism
Organism: Lactiplantibacillus plantarum
7 reactions and 4 genes.
The model file names no subsystems; reactions are grouped by the subsystem or pathway that their identifiers have in BiGG, VMH, KEGG or MetaCyc, so a group may be only a fragment of its pathway.

1. D-erythrose 4-phosphate:NAD+ oxidoreductase, EC 1.2.1.72
   H2O + NAD + D-Erythrose4-phosphate → NADH + 2 H+ + 4-Phosphoerythronate  (cytosol)
   Genes: 1590_._383_._peg_._2199

2. ATP:pyridoxal 5'-phosphotransferase, EC 2.7.1.35
   ATP + Pyridoxal ⇌ ADP + Pyridoxal phosphate + H+  (cytosol)
   Genes: 1590_._383_._peg_._75

3. O-Phospho-4-hydroxy-L-threonine phospho-lyase (adding water), EC 4.2.3.1
   H2O + 4-(Phosphonooxy)-threonine → Phosphate + 4-Hydroxy-L-threonine  (cytosol)
   Genes: 1590_._383_._peg_._136

4. ATP:pyridoxine 5'-phosphotransferase, EC 2.7.1.-, 2.7.1.35
   ATP + Pyridoxol ⇌ ADP + H+ + Pyridoxine phosphate  (cytosol)
   Genes: 1590_._383_._peg_._75

5. ATP:pyridoxal 5'-phosphotransferase, EC 2.7.1.35
   ATP + PM ⇌ ADP + H+ + Pyridoxamine phosphate  (cytosol)
   Genes: 1590_._383_._peg_._75

6. O-Phospho-4-hydroxy-L-threonine:2-oxoglutarate aminotransferase, EC 2.6.1.52
   2-Oxoglutarate + 4-(Phosphonooxy)-threonine ⇌ L-Glutamate + 2-Oxo-3-hydroxy-4-phosphobutanoate  (cytosol)
   Genes: 1590_._383_._peg_._2984

7. Pyridoxal 5-phosphate synthase
   L-Glutamine + Glyceraldehyde3-phosphate + D-Ribulose5-phosphate → 3 H2O + Phosphate + Pyridoxal phosphate + L-Glutamate + H+  (cytosol)